Path2Models BMID000000141932: One carbon pool by folate
Organism: Rhizobium fredii (strain HH103)
26 reactions and 19 genes.
The model assigns no subsystems; reactions are grouped by the KEGG pathway of their KEGG reaction, so a group may be only a fragment of its pathway. Arrows are two-way because the pipeline did not curate directions.

- (6R)-5,10-methylenetetrahydrofolate + dUMP <=> dTMP + dihydrofolate(2-) in the intracellular. 5,10-Methylenetetrahydrofolate:dUMP C-methyltransferase (EC 2.1.1.45), encoded by SFHH103_01965.
- H(+) + NADH(2-) + dihydrofolate(2-) <=> (6S)-5,6,7,8-tetrahydrofolate + NAD(+) in the intracellular. 5,6,7,8-tetrahydrofolate:NAD+ oxidoreductase (EC 1.5.1.3), encoded by SFHH103_01963.
- H(+) + NADH(2-) + folate <=> dihydrofolate(2-) + NAD(+) in the intracellular. dihydrofolate:NAD+ oxidoreductase (EC 1.5.1.3), encoded by SFHH103_01963.
- H(+) + dihydrofolate(2-) + NADPH <=> NADP(+) + (6S)-5,6,7,8-tetrahydrofolate in the intracellular. 5,6,7,8-tetrahydrofolate:NADP+ oxidoreductase (EC 1.5.1.3), encoded by SFHH103_01963.
- H(+) + NADPH + folate <=> dihydrofolate(2-) + NADP(+) in the intracellular. dihydrofolate:NADP+ oxidoreductase (EC 1.5.1.3), encoded by SFHH103_01963.
- H(+) + (6R)-5,10-methylenetetrahydrofolate + NADPH <=> 5-methyltetrahydrofolate(2-) + NADP(+) in the intracellular. 5-methyltetrahydrofolate:NADP+ oxidoreductase (EC 1.5.1.20, 1.7.99.5), encoded by SFHH103_02028.
- L-methionine zwitterion + (6S)-5,6,7,8-tetrahydrofolate <=> homocysteine zwitterion + 5-methyltetrahydrofolate(2-) in the intracellular. 5-Methyltetrahydrofolate:L-homocysteine S-methyltransferase (EC 2.1.1.13, 2.1.1.14), encoded by SFHH103_01761 or SFHH103_01774 or SFHH103_03080.
- H(+) + NADH(2-) + (6R)-5,10-methylenetetrahydrofolate <=> 5-methyltetrahydrofolate(2-) + NAD(+) in the intracellular. 5-methyltetrahydrofolate:NAD+ oxidoreductase (EC 1.5.1.20), encoded by SFHH103_02028.
- 2 H(+) + 2 reduced ferredoxin + (6R)-5,10-methylenetetrahydrofolate <=> 2 oxidized ferredoxin + 5-methyltetrahydrofolate(2-) in the intracellular. 5-methyltetrahydrofolate:ferredoxin oxidoreductase (EC 1.5.7.1), encoded by SFHH103_02028.
- 2 H(+) + 2 NADH(2-) + folate <=> (6S)-5,6,7,8-tetrahydrofolate + 2 NAD(+) in the intracellular. 5,6,7,8-tetrahydrofolate:NAD+ oxidoreductase (EC 1.5.1.3), encoded by SFHH103_01963.
- (6R)-5,10-methylenetetrahydrofolate + NAD(+) <=> NADH(2-) + (6R)-5,10-methenyltetrahydrofolate in the intracellular. 5,10-methylenetetrahydrofolate:NAD+ oxidoreductase (EC 1.5.1.15, 1.5.1.5), encoded by SFHH103_00350.
- H2O + N(1)-(5-phospho-D-ribosyl)glycinamide(1-) + (6R)-5,10-methenyltetrahydrofolate <=> 2 H(+) + N(2)-formyl-N(1)-(5-phospho-D-ribosyl)glycinamide(2-) + (6S)-5,6,7,8-tetrahydrofolate in the intracellular. R04326 (EC 2.1.2.2), encoded by SFHH103_00860.
- H(+) + N(2)-formyl-N(1)-(5-phospho-D-ribosyl)glycinamide(2-) + (6S)-5,6,7,8-tetrahydrofolate <=> 10-formyltetrahydrofolate(2-) + N(1)-(5-phospho-D-ribosyl)glycinamide(1-) in the intracellular. 10-Formyltetrahydrofolate:5'-phosphoribosylglycinamide formyltransferase (EC 2.1.2.2), encoded by SFHH103_00860 or SFHH103_02227 or SFHH103_03475.
- 10-formyltetrahydrofolate(2-) + 5-amino-1-(5-phospho-D-ribosyl)imidazole-4-carboxamide(2-) <=> 5-formamido-1-(5-phospho-D-ribosyl)imidazole-4-carboxamide(2-) + (6S)-5,6,7,8-tetrahydrofolate in the intracellular. 10-Formyltetrahydrofolate:5'-phosphoribosyl-5-amino-4-imidazolecarboxamide formyltransferase (EC 2.1.2.3), encoded by SFHH103_03475 or SFHH103_00860 or SFHH103_02227.
- (6R)-5,10-methylenetetrahydrofolate + H2O + glycine <=> L-serine + (6S)-5,6,7,8-tetrahydrofolate in the intracellular. 5,10-Methylenetetrahydrofolate:glycine hydroxymethyltransferase (EC 2.1.2.1), encoded by SFHH103_00889 or SFHH103_01443.
- NH4(+) + dihydrolipoylprotein + (6R)-5,10-methylenetetrahydrofolate <=> (6S)-5,6,7,8-tetrahydrofolate + S(8)-aminomethyldihydrolipoylprotein in the intracellular. S-aminomethyldihydrolipoylprotein:(6S)-tetrahydrofolate aminomethyltransferase (ammonia-forming) (EC 2.1.2.10), encoded by SFHH103_01443 or SFHH103_00889.
- H2O + 10-formyltetrahydrofolate(2-) <=> H(+) + formate + (6S)-5,6,7,8-tetrahydrofolate in the intracellular. 10-Formyltetrahydrofolate amidohydrolase (EC 3.5.1.10), encoded by SFHH103_03003 or SFHH103_05519 or SFHH103_06332.
- ATP + formate + (6S)-5,6,7,8-tetrahydrofolate <=> 10-formyltetrahydrofolate(2-) + ADP + phosphate in the intracellular. Formate:tetrahydrofolate ligase (ADP-forming) (EC 3.5.4.9, 6.3.4.3), encoded by SFHH103_02227 or SFHH103_00860 or SFHH103_03475.
- H2O + (6R)-5,10-methenyltetrahydrofolate <=> H(+) + 10-formyltetrahydrofolate(2-) in the intracellular. 5,10-Methenyltetrahydrofolate 5-hydrolase (decyclizing) (EC 3.5.4.9, 6.3.4.3), encoded by SFHH103_00350.
- (6S)-5,6,7,8-tetrahydrofolate + N-formylmethionyl-tRNA(fMet) <=> 10-formyltetrahydrofolate(2-) + Met-tRNA(Met) in the intracellular. 10-Formyltetrahydrofolate:L-methionyl-tRNA N-formyltransferase (EC 2.1.2.9), encoded by SFHH103_00058 or SFHH103_05859.
- 2 H(+) + 2 NADPH + folate <=> 2 NADP(+) + (6S)-5,6,7,8-tetrahydrofolate in the intracellular. 5,6,7,8-tetrahydrofolate:NADP+ oxidoreductase (EC 1.5.1.3), encoded by SFHH103_01963.
- (6R)-5,10-methylenetetrahydrofolate + NADP(+) <=> (6R)-5,10-methenyltetrahydrofolate + NADPH in the intracellular. 5,10-methylenetetrahydrofolate:NADP+ oxidoreductase (EC 1.5.1.5), encoded by SFHH103_00350.
- H(+) + ATP + 5-Formyltetrahydrofolate <=> H(+) + (6R)-5,10-methenyltetrahydrofolate + ADP + phosphate in the intracellular. 5-Formyltetrahydrofolate cyclo-ligase (ADP-forming) (EC 6.3.3.2), encoded by SFHH103_02813.
- H2O + (6R)-5,10-methenyltetrahydrofolate <=> H(+) + 5-Formyltetrahydrofolate in the intracellular. S-Aminomethyldihydrolipoylprotein:(6S)-tetrahydrofolate aminomethyltransferase (ammonia-forming) (EC 2.1.2.10), encoded by SFHH103_01443.
- L-glutamate + 5-formimidoyltetrahydrofolate(2-) <=> N-formimidoyl-L-glutamate(1-) + (6S)-5,6,7,8-tetrahydrofolate in the intracellular. 5-Formiminotetrahydrofolate:L-glutamate N-formiminotransferase (EC 2.1.2.5, 4.3.1.4), encoded by SFHH103_05726.
- D-alanine zwitterion + (6R)-5,10-methylenetetrahydrofolate + H2O <=> 2-methylserine zwitterion + (6S)-5,6,7,8-tetrahydrofolate in the intracellular. 5,10-Methylenetetrahydrofolate:D-alanine 2-hydroxymethyltransferase (EC 2.1.2.7), encoded by SFHH103_00889 or SFHH103_01443.

Genes: SFHH103_00860, SFHH103_02227, SFHH103_03475, SFHH103_01965, SFHH103_00889, SFHH103_01443, SFHH103_01761, SFHH103_01774, SFHH103_03080, SFHH103_03003, SFHH103_05519, SFHH103_06332, SFHH103_01963, SFHH103_02028, SFHH103_00350, SFHH103_02813, SFHH103_00058, SFHH103_05859, SFHH103_05726